Nitrogen cycle - Affinundibacterium cyanobacteriorum
KEGG pathway ucy01310
Organism: Affinundibacterium cyanobacteriorum (Prokaryotes > Bacteria > Betaproteobacteria > Affinundibacterium)
Derived from the reference map by orthology, which does not show that the pathway is active here.
Only part of this genome's gene assignments is listed here.
Class: Pathway map

Assimilatory nitrate reduction, nitrate => ammonia (module M00531, complete in this genome):
1. Nitrate => Nitrite. Nitrite + Acceptor + H2O <=> Nitrate + Reduced acceptor (R00798, EC 1.7.99.-). Catalysed by nitrate reductase / nitrite oxidoreductase, beta subunit: narH (RF679_05360); nitrate reductase gamma subunit: narI (RF679_05370).
2. Nitrite => Ammonia. Ammonia + 3 NAD+ + 2 H2O <=> Nitrite + 3 NADH + 3 H+ (R00787, EC 1.7.1.4). Catalysed by nitrite reductase [NAD(P)H] small subunit: nirD (RF679_17025); nitrite reductase [NAD(P)H] large subunit: nirB (RF679_17020). Alternatively: Ammonia + 3 NADP+ + 2 H2O <=> Nitrite + 3 NADPH + 3 H+ (R00789, EC 1.7.1.4). Catalysed by nitrite reductase [NAD(P)H] small subunit: nirD; nitrite reductase [NAD(P)H] large subunit: nirB.

Further reactions:
  Nitrate => Nitrite. Nitrate + Hydroquinone <=> Nitrite + Quinone + H2O (R09497, EC 1.7.5.1). Catalysed by nitrate reductase / nitrite oxidoreductase, beta subunit: narH; nitrate reductase gamma subunit: narI.

Modules complete in this genome:
  Assimilatory nitrate reduction, nitrate => ammonia (M00531)
